One subsystem of Rectum.out.p_ctg.gfa.seq.fa.len.circular.fa.122 (ParkinsonLab/ChickenGIT_modeling), a genome-scale metabolic model of an organism or community that the file does not name: 13 reactions and 3 genes.

1. Adenosine:phosphate alpha-D-ribosyltransferase, EC 2.4.2.1
   Phosphate + Adenosine ⇌ Ribose 1-phosphate + Adenine  (cytosol)
   Genes: Rectum_out_p_ctg_gfa_seq_fa_len_circular_306242_305541

2. Deoxyadenosine:orthophosphate ribosyltransferase, EC 2.4.2.1
   Phosphate + Deoxyadenosine ⇌ Adenine + deoxyribose-1-phosphate  (cytosol)
   Genes: Rectum_out_p_ctg_gfa_seq_fa_len_circular_306242_305541

3. Deoxyguanosine:orthophosphate ribosyltransferase, EC 2.4.2.2, 2.4.2.4
   Phosphate + Deoxyguanosine ⇌ deoxyribose-1-phosphate + Guanine  (cytosol)
   Genes: Rectum_out_p_ctg_gfa_seq_fa_len_circular_1461317_1460079 or Rectum_out_p_ctg_gfa_seq_fa_len_circular_306242_305541

4. guanosine:phosphate alpha-D-ribosyltransferase, EC 2.4.2.1
   Phosphate + Guanosine ⇌ Ribose 1-phosphate + Guanine  (cytosol)
   Genes: Rectum_out_p_ctg_gfa_seq_fa_len_circular_306242_305541

5. D-Ribose 1,5-phosphomutase, EC 5.4.2.2, 2.7.5.1
   Ribose 1-phosphate ⇌ ribose-5-phosphate  (cytosol)
   Genes: Rectum_out_p_ctg_gfa_seq_fa_len_circular_1774965_1773406

6. inosine:phosphate alpha-D-ribosyltransferase, EC 2.4.2.1
   Phosphate + Inosine ⇌ Ribose 1-phosphate + HYXN  (cytosol)
   Genes: Rectum_out_p_ctg_gfa_seq_fa_len_circular_306242_305541

7. Deoxyinosine:orthophosphate ribosyltransferase, EC 2.4.2.2, 2.4.2.4
   Phosphate + Deoxyinosine ⇌ deoxyribose-1-phosphate + HYXN  (cytosol)
   Genes: Rectum_out_p_ctg_gfa_seq_fa_len_circular_1461317_1460079 or Rectum_out_p_ctg_gfa_seq_fa_len_circular_306242_305541

8. deoxyuridine:orthophosphate 2-deoxy-D-ribosyltransferase, EC 2.4.2.2, 2.4.2.4
   Phosphate + Deoxyuridine ⇌ Uracil + deoxyribose-1-phosphate  (cytosol)
   Genes: Rectum_out_p_ctg_gfa_seq_fa_len_circular_1461317_1460079 or Rectum_out_p_ctg_gfa_seq_fa_len_circular_306242_305541

9. purine-nucleoside:phosphate ribosyltransferase, EC 2.4.2.1
   Phosphate + Nebularine ⇌ Ribose 1-phosphate + Purine  (cytosol)
   Genes: Rectum_out_p_ctg_gfa_seq_fa_len_circular_306242_305541

10. D-Ribose 1,5-phosphomutase, EC 5.4.2.2, 2.7.5.1
   Ribose 1-phosphate ⇌ alpha-D-Ribose 5-phosphate  (cytosol)
   Genes: Rectum_out_p_ctg_gfa_seq_fa_len_circular_1774965_1773406

11. N-Ribosylnicotinamide:orthophosphate ribosyltransferase, EC 2.4.2.1
   Phosphate + N-Ribosylnicotinamide → H+ + Ribose 1-phosphate + Nicotinamide  (cytosol)
   Genes: Rectum_out_p_ctg_gfa_seq_fa_len_circular_306242_305541

12. Nicotinate D-ribonucleoside:orthophosphate ribosyltransferase, EC 2.4.2.1
   Phosphate + Nicotinate D-ribonucleoside → H+ + Ribose 1-phosphate + Niacin  (cytosol)
   Genes: Rectum_out_p_ctg_gfa_seq_fa_len_circular_306242_305541

13. Xanthosine:orthophosphate ribosyltransferase, EC 2.4.2.1
   Phosphate + Xanthosine → Ribose 1-phosphate + XAN  (cytosol)
   Genes: Rectum_out_p_ctg_gfa_seq_fa_len_circular_306242_305541

Subsystem: purine ribonucleosides degradation